One subsystem of Path2Models BMID000000140857, a genome-scale metabolic model of Lactococcus lactis subsp. lactis (strain IL1403): 2 reactions and 2 genes.
The model assigns no subsystems; reactions are grouped by the KEGG pathway of their KEGG reaction, so a group may be only a fragment of its pathway. Arrows are two-way because the pipeline did not curate directions.

1. acetaldehyde:NAD+ oxidoreductase (CoA-acetylating), EC 1.2.1.10
   H(+) + NADH(2-) + acetyl-CoA(4-) ⇌ CoA + acetaldehyde + NAD(+)  (intracellular)
   Genes: L13145

2. 2-Hydroxy-5-methyl-cis,cis-muconate 2-Oxo-5-methyl-cis-muconate isomerase, EC 5.3.2.-
   2-Hydroxy-5-methyl-cis,cis-muconate ⇌ 5-methyl-2-oxo-3-hexene-1,6-dioate  (intracellular)
   Genes: L168282

Subsystem: Xylene degradation